# Phenylalanine metabolism - Shigella dysenteriae Sd197
KEGG pathway sdy00360
Organism: Shigella dysenteriae Sd197 (Prokaryotes > Bacteria > Enterobacteria > Shigella)
Genes are placed on KEGG's reference pathway by orthology. The organism may not use every step.
Class: Metabolism > Amino acid metabolism

## Reactions
- Phenyllactate <=> Phenylpyruvate. Phenyllactate + NAD+ <=> Phenylpyruvate + NADH + H+ (R01370, EC 1.1.1.237). Catalysed by hydroxycarboxylate dehydrogenase B: ybiC (SDY_0798).
- Phenylpyruvate <=> L-Phenylalanine. L-Phenylalanine + 2-Oxoglutarate <=> Phenylpyruvate + L-Glutamate (R00694, EC 2.6.1.1, 2.6.1.57, 2.6.1.9). Catalysed by aspartate aminotransferase: aspC (SDY_2329); histidinol-phosphate aminotransferase: hisC (SDY_2220); aromatic-amino-acid transaminase: tyrB (SDY_4520).
- D-Phenylalanine => Phenylpyruvate. D-Phenylalanine + H2O + Quinone <=> Phenylpyruvate + Ammonia + Hydroquinone (R01374, EC 1.4.5.1). Catalysed by D-amino-acid dehydrogenase: dadA (SDY_1226).
- Phenyllactate <=> Phenylpyruvate. Phenyllactate + NADP+ <=> Phenylpyruvate + NADPH + H+ (R01371, EC 1.1.1.237). Catalysed by hydroxycarboxylate dehydrogenase B: ybiC.
